Path2Models BMID000000142531: Folate biosynthesis
Organism: Alteromonas macleodii (strain English Channel 673)
25 reactions and 19 genes.
The model assigns no subsystems; reactions are grouped by the KEGG pathway of their KEGG reaction, so a group may be only a fragment of its pathway. Arrows are two-way because the pipeline did not curate directions.

reaction | equation | compartment | EC | gene rule | PMID
dihydrofolate:NAD+ oxidoreductase | H(+) + NADH(2-) + folate <-> dihydrofolate(2-) + NAD(+) | intracellular | 1.5.1.3 | AMEC673_02590 | -
5,6,7,8-tetrahydrofolate:NAD+ oxidoreductase | H(+) + NADH(2-) + dihydrofolate(2-) <-> (6S)-5,6,7,8-tetrahydrofolate + NAD(+) | intracellular | 1.5.1.3 | AMEC673_02590 or AMEC673_17790 | -
5,6,7,8-tetrahydrofolate:NAD+ oxidoreductase | 2 H(+) + 2 NADH(2-) + folate <-> (6S)-5,6,7,8-tetrahydrofolate + 2 NAD(+) | intracellular | 1.5.1.3 | AMEC673_02590 | -
5,6,7,8-tetrahydrofolate:NADP+ oxidoreductase | H(+) + dihydrofolate(2-) + NADPH <-> NADP(+) + (6S)-5,6,7,8-tetrahydrofolate | intracellular | 1.5.1.3 | AMEC673_02590 or AMEC673_17790 | -
dihydrofolate:NADP+ oxidoreductase | H(+) + NADPH + folate <-> dihydrofolate(2-) + NADP(+) | intracellular | 1.5.1.3 | AMEC673_02590 | -
7,8-dihydropteroate:L-glutamate ligase (ADP-forming) | H(+) + dihydrofolate(2-) + ADP + phosphate <-> ATP + L-glutamate + 7,8-dihydropteroate | intracellular | 6.3.2.12, 6.3.2.17 | AMEC673_11980 | -
2-amino-4-hydroxy-6-hydroxymethyl-7,8-dihydropteridine-diphosphate:4-aminobenzoate 2-amino-4-hydroxydihydropteridine-6-methenyltransferase | 2-Amino-4-hydroxy-6-hydroxymethyl-7,8-dihydropteridine diphosphate + 4-aminobenzoate <-> diphosphate(3-) + 7,8-dihydropteroate | intracellular | 2.5.1.15 | AMEC673_08760 | -
2-amino-4-hydroxy-6-hydroxymethyl-7,8-dihydropteridine:4-aminobenzoate 2-amino-4-hydroxydihydropteridine-6-methenyltransferase | H2O + 7,8-dihydropteroate <-> 4-aminobenzoate + 2-amino-6-(hydroxymethyl)-7,8-dihydropteridin-4-ol | intracellular | 2.5.1.15 | AMEC673_08760 | -
ATP:2-amino-4-hydroxy-6-hydroxymethyl-7,8-dihydropteridine 6'-pyrophosphotransferase | H(+) + 2-Amino-4-hydroxy-6-hydroxymethyl-7,8-dihydropteridine diphosphate + AMP <-> ATP + 2-amino-6-(hydroxymethyl)-7,8-dihydropteridin-4-ol | intracellular | 2.7.6.3 | AMEC673_03195 or AMEC673_17465 | -
2-amino-4-hydroxy-6-(D-erythro-1,2,3-trihydroxypropyl)-7,8-dihydropteridine glycolaldehyde-lyase | 7,8-dihydroneopterin <-> glycolaldehyde + 2-amino-6-(hydroxymethyl)-7,8-dihydropteridin-4-ol | intracellular | 4.1.2.25 | AMEC673_03190 | -
4-amino-4-deoxychorismate pyruvate-lyase | H(+) + pyruvate + 4-aminobenzoate <-> 4-amino-4-deoxychorismate(1-) | intracellular | 4.1.3.38 | AMEC673_08015 | -
chorismate:L-glutamine aminotransferase | chorismate(2-) + L-glutamine zwitterion <-> 4-amino-4-deoxychorismate(1-) + L-glutamate | intracellular | 2.6.1.85 | AMEC673_09755 | -
Tetrahydrofolyl-[Glu](n):L-glutamate gamma-ligase (ADP-forming) | Tetrahydrofolyl-[Glu](n) + ATP + L-glutamate <-> Tetrahydrofolyl-[Glu](n) + ADP + phosphate | intracellular | 6.3.2.17 | AMEC673_11980 | -
Tetrahydrofolate:L-glutamate gamma-ligase (ADP-forming) | ATP + (6S)-5,6,7,8-tetrahydrofolate + L-glutamate <-> a tetrahydrofolate-glutamate + ADP + phosphate | intracellular | 6.3.2.17 | AMEC673_11980 | -
GTP 8,9-lyase (cyclic pyranopterin monophosphate-forming) | H2O + GTP <-> diphosphate(3-) + cyclic pyranopterin monophosphate hydrate | intracellular | 4.1.99.18 | AMEC673_06420 or AMEC673_11125 | -
R09395 | cyclic pyranopterin monophosphate hydrate + 2 a sulfur acceptor <-> Molybdopterin | intracellular | - | AMEC673_11115 or AMEC673_11120 | -
5,6,7,8-tetrahydrofolate:NADP+ oxidoreductase | 2 H(+) + 2 NADPH + folate <-> 2 NADP(+) + (6S)-5,6,7,8-tetrahydrofolate | intracellular | 1.5.1.3 | AMEC673_02590 | -
7-aminomethyl-7-carbaguanine:NADP+ oxidoreductase | 3 H(+) + 7-cyano-7-deazaguanine + 2 NADPH <-> 7-ammoniomethyl-7-deazaguanine + 2 NADP(+) | intracellular | 1.7.1.13 | AMEC673_04495 | -
2-Amino-4-hydroxy-6-(erythro-1,2,3-trihydroxypropyl) dihydropteridine triphosphate hydrolase | H(+) + H2O + 7,8-dihydroneopterin 3'-triphosphate(4-) <-> 2,5-Diamino-6-(5'-triphosphoryl-3',4'-trihydroxy-2'-oxopentyl)- amino-4-oxopyrimidine | intracellular | 3.5.4.16 | AMEC673_17785 | -
2,5-Diaminopyrimidine nucleoside triphosphate mutase | H(+) + triaminopyrimidine triphosphate <-> 2,5-Diamino-6-(5'-triphosphoryl-3',4'-trihydroxy-2'-oxopentyl)- amino-4-oxopyrimidine | intracellular | 3.5.4.16 | AMEC673_17785 | -
GTP 8,9-hydrolase | H(+) + H2O + GTP <-> Formamidopyrimidine nucleoside triphosphate | intracellular | 3.5.4.16 | AMEC673_17785 | -
formamidopyrimidine nucleoside triphosphate amidohydrolase | H2O + Formamidopyrimidine nucleoside triphosphate <-> 2 H(+) + formate + triaminopyrimidine triphosphate | intracellular | 3.5.4.16 | AMEC673_17785 | -
2-Amino-4-hydroxy-6-(erythro-1,2,3-trihydroxypropyl) dihydropteridine triphosphate phosphohydrolase (alkaline optimum) | 3 H2O + 7,8-dihydroneopterin 3'-triphosphate(4-) <-> 2 H(+) + 3 phosphate + 7,8-dihydroneopterin | intracellular | 3.1.3.1 | AMEC673_13345 or AMEC673_17010 | -
6-carboxy-5,6,7,8-tetrahydropterin ammonia-lyase | H(+) + 6-carboxy-5,6,7,8-tetrahydropterin <-> NH4(+) + 7-carboxy-7-deazaguanine | intracellular | 4.3.99.3 | AMEC673_05760 | -
7-carboxy-7-carbaguanine:ammonia ligase (ADP-forming) | H(+) + H2O + 7-cyano-7-deazaguanine + ADP + phosphate <-> NH4(+) + ATP + 7-carboxy-7-deazaguanine | intracellular | 6.3.4.20 | AMEC673_05755 | -

Genes: AMEC673_02590, AMEC673_17790, AMEC673_09755, AMEC673_08015, AMEC673_11980, AMEC673_08760, AMEC673_03195, AMEC673_17465, AMEC673_03190, AMEC673_17785, AMEC673_13345, AMEC673_17010, AMEC673_06420, AMEC673_11125, AMEC673_11115, AMEC673_11120, AMEC673_05760, AMEC673_05755, AMEC673_04495